SRR9219863.asm1 (Gibbons-Lab/2021_microbiome_course_data): Propanoate metabolism
Organism: an organism or community that the file does not name
5 reactions and 5 genes.
The model file names no subsystems; reactions are grouped by the subsystem or pathway that their identifiers have in BiGG, VMH, KEGG or MetaCyc, so a group may be only a fragment of its pathway.

1. Acetyl-CoA synthase (propionate) (ACS2), EC 6.2.1.17
   ATP + CoA + Propionate (n-C3:0) -> AMP + Propanoyl-CoA + Diphosphate  (cytosol)
   Genes: k141_204_99 or k141_766_33 or k141_887_68

2. PACPT_1
   CoA + Propionyladenylate <-> AMP + Propanoyl-CoA  (cytosol)
   Genes: k141_887_68

3. Propionyl-CoA carboxylase (PPCOAC), EC 6.4.1.3
   ATP + Bicarbonate + Propanoyl-CoA -> ADP + H+ + (S)-Methylmalonyl-CoA + Phosphate  (cytosol)
   Genes: k141_446_3 or (k141_1170_1 and k141_446_3)

4. APAT_1
   ATP + Propionate (n-C3:0) <-> Propionyladenylate + Diphosphate  (cytosol)
   Genes: k141_887_68

5. (S)-Methylmalonate semialdehyde:NAD+ oxidoreductase (CoA-propanoylating) (MMTSAO), EC 1.2.1.27
   CoA + (S)-Methylmalonate semialdehyde + NAD+ -> CO2 + NADH + Propanoyl-CoA  (cytosol)

Genes: k141_204_99, k141_766_33, k141_887_68, k141_446_3, k141_1170_1